Streptococcus_pneumoniae_TIGR4_SEED_model (yw595/SEED): Proline Synthesis
Organism: Streptococcus pneumoniae TIGR4
5 reactions and 4 genes.

1. ATP:L-glutamate 5-phosphotransferase, EC 2.7.2.11
   ATP + L-Glutamate + H+ <=> ADP + L-Glutamyl 5-phosphate  (cytosol)
   Genes: peg.2256

2. L-Glutamate-5-semialdehyde:NADP+ 5-oxidoreductase (phosphorylationg), EC 1.2.1.41
   NADPH + L-Glutamyl 5-phosphate => NADP + Phosphate + L-Glutamate5-semialdehyde  (cytosol)
   Genes: peg.863

3. L-Proline:NAD+ 5-oxidoreductase, EC 1.5.1.2
   NAD + L-Proline <=> NADH + H+ + 1-Pyrroline-5-carboxylate  (cytosol)
   Genes: peg.864

4. L-Proline:NADP+ 5-oxidoreductase, EC 1.5.1.2
   NADP + L-Proline <=> NADPH + H+ + 1-Pyrroline-5-carboxylate  (cytosol)
   Genes: peg.864

5. L-Glutamate:NADP+ oxidoreductase (deaminating), EC 1.4.1.4
   H2O + NADP + L-Glutamate <=> NADPH + NH3 + 2-Oxoglutarate + H+  (cytosol)
   Genes: peg.1216

Genes: peg.2256, peg.864, peg.863, peg.1216